Non-homologous end-joining - Actinoalloteichus sp. AHMU CJ021
KEGG pathway acta03450
Organism: Actinoalloteichus sp. AHMU CJ021 (Prokaryotes > Bacteria > Actinomycetota > Actinoalloteichus)
Genes are placed on KEGG's reference pathway by orthology. The organism may not use every step.
Only part of this genome's gene assignments is listed here.
Class: Genetic Information Processing > Replication and repair

Nonhomologous end joining (NHEJ) eliminates DNA double-strand breaks (DSBs) by direct ligation. NHEJ involves binding of the KU heterodimer to double-stranded DNA ends, recruitment of DNA-PKcs (MRX complex in yeast), processing of ends, and recruitment of the DNA ligase IV (LIG4)-XRCC4 complex, which brings about ligation. A recent study shows that bacteria accomplish NHEJ using just two proteins (Ku and DNA ligase), whereas eukaryotes require many factors. NHEJ repairs DSBs at all stages of the cell cycle, bringing about the ligation of two DNA DSBs without the need for sequence homology, and so is error-prone.

Genes
- C1701_04550: DNA ligase [K01971; EC 6.5.1.1]
